One subsystem of Phenylobacterium-zucineum (paromita98/RECONSTRUCTION-OF-GENOME-SCALE-METABOLIC-MODEL), a genome-scale metabolic model of Phenylobacterium zucineum: 4 reactions and 2 genes.

1. chorismate pyruvate-lyase (amino-accepting; anthranilate-forming), EC 4.1.3.27
   NH3 + Chorismate → Pyruvate + H+ + H2O + Anthranilate  (cytosol)
   Genes: NC_011144_1_1965774_1967207 and NC_011144_1_1968501_1969076
   KEGG R00985; MetaNetX MNXR95844

2. Anthranilate:CoA ligase (AMP-forming), EC 6.2.1.32
   ATP + CoA + Anthranilate → AMP + PPi + Anthranilyl-CoA  (cytosol)
   KEGG R00982; MetaNetX MNXR106771

3. Chorismate pyruvate-lyase (amino-accepting), EC 4.1.3.27
   L-Glutamine + Chorismate → Pyruvate + H+ + L-Glutamate + Anthranilate  (cytosol)
   Genes: NC_011144_1_1965774_1967207 and NC_011144_1_1968501_1969076
   KEGG R00986; MetaNetX MNXR95843

4. N-Methylanthranilate:CoA ligase (AMP-forming), EC 6.2.1.32
   ATP + CoA + N-Methylanthranilate → AMP + PPi + N-Methylanthraniloyl-CoA  (cytosol)
   KEGG R07416; MetaNetX MNXR111059

Subsystem: 4-hydroxy-2(1H)-quinolone biosynthesis